One subsystem of 89093.5 (emmamglass/ProbioticsAndWomensHealth), a genome-scale metabolic model of Ignavigranum ruoffiae: 3 reactions and 6 genes.
The model file names no subsystems; reactions are grouped by the subsystem or pathway that their identifiers have in BiGG, VMH, KEGG or MetaCyc, so a group may be only a fragment of its pathway.
Gene identifiers with a prefix, such as asan:AWM72_05480, appear to be sequence matches in KEGG and can belong to other species.

- Glucurone + 2 H2O + NAD <-> D-Glucarate + NADH + 3 H+ in the cytosol. D-Glucuronolactone:NAD+ oxidoreductase (EC 1.2.1.3), encoded by asan:AWM72_05480 or sld:T261_0279 or phar:NCTC13077_00186.
- L-Ascorbate + Protein N-pros-phosphohistidine <-> L-Ascorbate 6-phosphate + Protein histidine in the cytosol. rxn07486 (EC 2.7.1.69), encoded by sez:Sez_0126 or spat:A0O21_08190.
- L-Ascorbate 6-phosphate + H2O <-> 3-keto-L-gulonate-6-phosphate in the cytosol. L-ascorbate 6-phosphate lactonase (EC 3.1.1.-), encoded by hsu:HLASF_1328.

Genes: asan:AWM72_05480, sld:T261_0279, phar:NCTC13077_00186, hsu:HLASF_1328, sez:Sez_0126, spat:A0O21_08190

Subsystem: Ascorbate and aldarate metabolism